GLUCONEO-PWY, UDPNAGSYN-PWY, OANTIGEN-PWY, GLYCOLYSIS, GLYCOLYSIS-E-D, PWY-5659 in Pseudomonas putida KT2440
Subsystem of Generated from BioCyc Pathway/Genome Database (SystemsBioinformatics/pub-data), a genome-scale metabolic model of Pseudomonas putida KT2440. It holds 3 reactions and 2 genes.

- beta-D-glucose 6-phosphate ⇌ beta-D-fructofuranose 6-phosphate in the CCO-CYTOSOL. PGLUCISOM-RXN-GLC-6-P//FRUCTOSE-6P.21. (EC 5.3.1.9), encoded by (PP_1808) or (PP_4701). BIOCYC: PGLUCISOM-RXN
- alpha-D-glucose 6-phosphate ⇌ beta-D-fructofuranose 6-phosphate in the CCO-CYTOSOL. PGLUCISOM-RXN-ALPHA-GLC-6-P//FRUCTOSE-6P.27. (EC 5.3.1.9), encoded by (PP_1808) or (PP_4701). BIOCYC: PGLUCISOM-RXN
- D-glucopyranose 6-phosphate ⇌ beta-D-fructofuranose 6-phosphate in the CCO-CYTOSOL. beta-D-Glucose 6-phosphate ketol-isomerase (EC 5.3.1.9), encoded by (PP_1808) or (PP_4701). BIOCYC: PGLUCISOM-RXN